Oxidative phosphate pentose cycle in an organism or community that the file does not name
Subsystem of Model Exported from COBRA Toolbox (emilpaulitz/PCM), a genome-scale metabolic model of an organism or community that the file does not name. It holds 22 reactions and 10 genes.

1. D-ribose-5-phosphate aldose-ketose-isomerase (R01056), EC 5.3.1.6
   D-Ribose 5-phosphate + 0.000129888 prot_G00691 -> Ribulose 5-phosphate  (chloroplast)
   Genes: ATShahdara_3G13940

2. D-ribose-5-phosphate aldose-ketose-isomerase (reversible) (R01056_REV), EC 5.3.1.6
   Ribulose 5-phosphate + 0.00196342 prot_G00691 -> D-Ribose 5-phosphate  (chloroplast)
   Genes: ATShahdara_3G13940

3. D-sedoheptulose-7-phosphate:thiamin diphosphate glycolaldehydetransferase (reversible) (R06863_REV_EXP_1), EC 2.2.1.1
   D-Ribose 5-phosphate + alpha,beta-Dihydroxyethyl-TPP + 0.173307 prot_G00648 -> ThPP, Thiamine pyrophosphate + 2 H+, proton + Sedoheptulose 7-phosphate  (chloroplast)
   Genes: ATShahdara_2G43280

4. D-xylulose-5-phosphate:thiamin diphosphate glycolaldehydetransferase; (R06861_EXP_1), EC 2.2.1.1
   ThPP, Thiamine pyrophosphate + 2 H+, proton + Xylulose 5-phosphate + 0.173307 prot_G00648 -> Glyceraldehyde 3-phosphate + alpha,beta-Dihydroxyethyl-TPP  (chloroplast)
   Genes: ATShahdara_2G43280

5. D-xylulose-5-phosphate:thiamin diphosphate glycolaldehydetransferase; (reversible) (R06861_REV_EXP_1), EC 2.2.1.1
   Glyceraldehyde 3-phosphate + alpha,beta-Dihydroxyethyl-TPP + 0.173307 prot_G00648 -> ThPP, Thiamine pyrophosphate + 2 H+, proton + Xylulose 5-phosphate  (chloroplast)
   Genes: ATShahdara_2G43280

6. D-xylulose-5-phosphate:thiamin diphosphate glycolaldehydetransferase; (R06861_EXP_2), EC 2.2.1.1
   ThPP, Thiamine pyrophosphate + 2 H+, proton + Xylulose 5-phosphate + 0.173354 prot_G00873 -> Glyceraldehyde 3-phosphate + alpha,beta-Dihydroxyethyl-TPP  (chloroplast)
   Genes: ATShahdara_3G56120

7. D-xylulose-5-phosphate:thiamin diphosphate glycolaldehydetransferase; (reversible) (R06861_REV_EXP_2), EC 2.2.1.1
   Glyceraldehyde 3-phosphate + alpha,beta-Dihydroxyethyl-TPP + 0.173354 prot_G00873 -> ThPP, Thiamine pyrophosphate + 2 H+, proton + Xylulose 5-phosphate  (chloroplast)
   Genes: ATShahdara_3G56120

8. D-sedoheptulose-7-phosphate:thiamin diphosphate glycolaldehydetransferase (R06863_EXP_1), EC 2.2.1.1
   ThPP, Thiamine pyrophosphate + 2 H+, proton + Sedoheptulose 7-phosphate + 0.173307 prot_G00648 -> D-Ribose 5-phosphate + alpha,beta-Dihydroxyethyl-TPP  (chloroplast)
   Genes: ATShahdara_2G43280

9. D-sedoheptulose-7-phosphate:thiamin diphosphate glycolaldehydetransferase (reversible) (R06863_REV_EXP_2), EC 2.2.1.1
   D-Ribose 5-phosphate + alpha,beta-Dihydroxyethyl-TPP + 0.173354 prot_G00873 -> ThPP, Thiamine pyrophosphate + 2 H+, proton + Sedoheptulose 7-phosphate  (chloroplast)
   Genes: ATShahdara_3G56120

10. D-sedoheptulose-7-phosphate:thiamin diphosphate glycolaldehydetransferase (R06863_EXP_2), EC 2.2.1.1
   ThPP, Thiamine pyrophosphate + 2 H+, proton + Sedoheptulose 7-phosphate + 0.173354 prot_G00873 -> D-Ribose 5-phosphate + alpha,beta-Dihydroxyethyl-TPP  (chloroplast)
   Genes: ATShahdara_3G56120

11. alpha-D-Glucose 6-phosphate ketol-isomerase (reversible) (R02739_REV), EC 5.3.1.9, 5.1.3.15
   2 H+, proton + beta-D-glucose 6-phosphate + 0.0348543 prot_G01081 -> alpha-D-Glucose 6-phosphate  (chloroplast)
   Genes: ATShahdara_4G31530

12. alpha-D-Glucose 6-phosphate ketol-isomerase (R02739), EC 5.3.1.9, 5.1.3.15
   alpha-D-Glucose 6-phosphate + 0.00797179 prot_G01081 -> 2 H+, proton + beta-D-glucose 6-phosphate  (chloroplast)
   Genes: ATShahdara_4G31530

13. sedoheptulose-7-phosphate:D-glyceraldehyde-3-phosphate glyceronetransferase (R08575), EC 2.2.1.2
   2 H+, proton + Glyceraldehyde 3-phosphate + Sedoheptulose 7-phosphate + 0.850897 prot_G01329 -> D-Fructose 6-phosphate + Erythrose 4-phosphate  (chloroplast)
   Genes: ATShahdara_5G21240

14. alpha-D-Glucose 6-phosphate ketol-isomerase (reversible) (R02740_REV), EC 5.3.1.9
   D-Fructose 6-phosphate + 0.0239154 prot_G01081 -> alpha-D-Glucose 6-phosphate  (chloroplast)
   Genes: ATShahdara_4G31530

15. alpha-D-Glucose 6-phosphate ketol-isomerase (R02740), EC 5.3.1.9
   alpha-D-Glucose 6-phosphate + 0.00466817 prot_G01081 -> D-Fructose 6-phosphate  (chloroplast)
   Genes: ATShahdara_4G31530

16. sedoheptulose-7-phosphate:D-glyceraldehyde-3-phosphate glyceronetransferase (reversible) (R08575_REV), EC 2.2.1.2
   D-Fructose 6-phosphate + Erythrose 4-phosphate + 0.496039 prot_G01329 -> 2 H+, proton + Glyceraldehyde 3-phosphate + Sedoheptulose 7-phosphate  (chloroplast)
   Genes: ATShahdara_5G21240

17. beta-D-glucose-6-phosphate:NADP+ 1-oxoreductase (R02736_EXP_1), EC 1.1.1.49
   NADP+ + beta-D-glucose 6-phosphate + 0.00204677 prot_G00339 -> NADPH + H+, proton + Glucono-delta-lactone-6-phosphate  (chloroplast)
   Genes: ATShahdara_1G18130

18. beta-D-glucose-6-phosphate:NADP+ 1-oxoreductase (R02736_EXP_2), EC 1.1.1.49
   NADP+ + beta-D-glucose 6-phosphate + 0.00196059 prot_G00201 -> NADPH + H+, proton + Glucono-delta-lactone-6-phosphate  (chloroplast)
   Genes: ATShahdara_1G32530

19. beta-D-glucose-6-phosphate:NADP+ 1-oxoreductase (R02736_EXP_3), EC 1.1.1.49
   NADP+ + beta-D-glucose 6-phosphate + 0.00195767 prot_G01247 -> NADPH + H+, proton + Glucono-delta-lactone-6-phosphate  (chloroplast)
   Genes: ATShahdara_5G20950

20. beta-D-glucose-6-phosphate:NADP+ 1-oxoreductase (R02736_EXP_4), EC 1.1.1.49
   NADP+ + beta-D-glucose 6-phosphate + 0.00191003 prot_G01366 -> NADPH + H+, proton + Glucono-delta-lactone-6-phosphate  (chloroplast)
   Genes: ATShahdara_5G36050

21. D-Ribulose-5-phosphate 3-epimerase (reversible) (R01529_REV), EC 5.1.3.1
   Xylulose 5-phosphate + 0.000975235 prot_G01243 -> Ribulose 5-phosphate  (chloroplast)
   Genes: ATShahdara_5G60000

22. D-Ribulose-5-phosphate 3-epimerase (R01529), EC 5.1.3.1
   Ribulose 5-phosphate + 0.000975235 prot_G01243 -> Xylulose 5-phosphate  (chloroplast)
   Genes: ATShahdara_5G60000